EMBL GEMs Dolosigranulum pigrum ATCC 51524: Carbohydrates and related molecules
Organism: Dolosigranulum pigrum ATCC 51524
5 reactions and 3 genes.
The model file names no subsystems; reactions are grouped by the subsystem or pathway that their identifiers have in BiGG, VMH, KEGG or MetaCyc, so a group may be only a fragment of its pathway.

1. Arabinose reductase, EC 1.1.1.2, 1.1.1.21
   L-Arabinose + H+ + Nicotinamide adenine dinucleotide phosphate - reduced <-> Nicotinamide adenine dinucleotide phosphate + L Arabinitol  (cytosol)
   Genes: WP_004635852.1

2. Beta glucosidase  cellobiose, EC 3.2.1.21, 3.2.1.74
   H2O + Cellobiose -> 2 D-Glucose  (extracellular space)
   Genes: WP_004634712.1

3. Beta glucosidase  methyl alpha D glucoside, EC 3.2.1.21
   H2O + Alpha Methyl D glucoside -> D-Glucose + Methanol  (extracellular space)
   Genes: WP_004634712.1

4. Beta glucosidase, EC 3.2.1.21
   H2O + Beta Methylglucoside -> D-Glucose + Methanol  (extracellular space)
   Genes: WP_004634712.1

5. Maltodextrin glucosidase  dextrin
   2 H2O + Dextrin -> 2 D-Glucose  (cytosol)
   Genes: WP_040376802.1